Generated by homology with MetaCyc database (JunGeng/Microbiota-D3): UDP-N-acetylmuramoyl-pentapeptide biosynthesis III (meso-diaminopimelate containing)
Organism: Coprococcus eutactus ATCC 27759
5 reactions and 5 genes.

1. D-alanine-D-alanine ligase;D-alaninemdashD-alanine ligase;D-alanine--D-alanine ligase;D-alanine:D-alanine ligase (DALADALALIG-RXN), EC 6.3.2.4
   ATP + 2 D-alanine → ADP + D-alanyl-D-alanine + H+ + phosphate  (system)
   Genes: NQ536_RS00375
   Rhea 11224; KEGG R01150

2. UDP-N-acetylglucosamine 1-carboxyvinyltransferase;UDP-N-acetylglucosamine enolpyruvyl transferase (UDPNACETYLGLUCOSAMENOLPYRTRANS-RXN), EC 2.5.1.7
   phosphoenolpyruvate + UDP-N-acetyl-alpha-D-glucosamine → phosphate + UDP-N-acetyl-alpha-D-glucosamine-enolpyruvate  (system)
   Genes: NQ536_RS13050
   Rhea 18682; KEGG R00660

3. UDP-N-acetylenolpyruvylglucosamine reductase;UDP-N-acetylenolpyruvoylglucosamine reductase (UDPNACETYLMURAMATEDEHYDROG-RXN), EC 1.3.1.98
   NADPH + H+ + UDP-N-acetyl-alpha-D-glucosamine-enolpyruvate → NADP+ + UDP-N-acetyl-alpha-D-muramate  (system)
   Genes: murB
   Rhea 12250; KEGG R03192

4. UDP-N-acetylmuramatemdashL-alanine ligase;UDP-N-acetylmuramate--L-alanine ligase;UDP-N-acetylmuramoyl--L-alanine ligase (UDP-NACMUR-ALA-LIG-RXN), EC 6.3.2.8
   ATP + L-alanine + UDP-N-acetyl-alpha-D-muramate → ADP + UDP-N-acetyl-alpha-D-muramoyl-L-alanine + H+ + phosphate  (system)
   Genes: murC
   Rhea 23373; KEGG R03193

5. UDP-N-acetylmuramoyl-L-alanyl-D-glutamatemdash2,6-diaminopimelate ligase;UDP-N-acetylmuramoyl-L-alanyl-D-glutamate--2,6-diaminopimelate ligase (UDP-NACMURALGLDAPLIG-RXN), EC 6.3.2.13
   ATP + meso-diaminopimelate + UDP-N-acetyl-alpha-D-muramoyl-L-alanyl-D-glutamate → ADP + H+ + phosphate + UDP-N-acetyl-alpha-D-muramoyl-L-alanyl-gamma-D-glutamyl-meso-2,6-diaminopimelate  (system)
   Genes: NQ536_RS05640
   Rhea 23677; KEGG R02788

Genes: NQ536_RS00375, murB, NQ536_RS13050, NQ536_RS05640, murC